Vitamin B6 metabolism in Komagataella pastoris (strain GS115 / ATCC 20864)
Subsystem of Path2Models BMID000000140620, a genome-scale metabolic model of Komagataella pastoris (strain GS115 / ATCC 20864). It holds 14 reactions and 8 genes.
The model assigns no subsystems; reactions are grouped by the KEGG pathway of their KEGG reaction, so a group may be only a fragment of its pathway. Arrows are two-way because the pipeline did not curate directions.

1. Pyridoxamine-5'-phosphate:oxygen oxidoreductase (deaminating) (MNXR4532_i), EC 1.4.3.5
   H2O + pyridoxamine 5'-phosphate(1-) + dioxygen ⇌ NH4(+) + pyridoxal 5'-phosphate + hydrogen peroxide  (intracellular)
   Genes: PAS_chr1_1_0448
   KEGG R00277

2. Pyridoxamine:oxygen oxidoreductase (deaminating) (MNXR14875_i), EC 1.4.3.5
   H2O + dioxygen + pyridoxaminium(1+) ⇌ NH4(+) + hydrogen peroxide + pyridoxal  (intracellular)
   Genes: PAS_chr1_1_0448
   KEGG R01710

3. ATP:pyridoxal 5'-phosphotransferase (MNXR4538_i), EC 2.7.1.35
   H(+) + pyridoxal 5'-phosphate + ADP ⇌ ATP + pyridoxal  (intracellular)
   Genes: PAS_chr1_4_0144 or PAS_chr2_1_0273
   KEGG R00174

4. Pyridoxine:NADP+ 4-oxidoreductase (MNXR6914_i), EC 1.1.1.65
   H(+) + pyridoxal + NADPH ⇌ pyridoxine + NADP(+)  (intracellular)
   Genes: PAS_chr4_0550 or PAS_chr1_1_0448
   KEGG R01708

5. ATP:pyridoxine 5'-phosphotransferase (MNXR4539_i), EC 2.7.1.-, 2.7.1.35
   H(+) + pyridoxine 5'-phosphate(2-) + ADP ⇌ ATP + pyridoxine  (intracellular)
   Genes: PAS_chr1_4_0144 or PAS_chr2_1_0273
   KEGG R01909

6. Pyridoxine:oxygen oxidoreductase (deaminating) (MNXR4540_i), EC 1.1.3.12, 1.4.3.5
   dioxygen + pyridoxine ⇌ hydrogen peroxide + pyridoxal  (intracellular)
   Genes: PAS_chr1_1_0448 or PAS_chr4_0550
   KEGG R01711

7. pyridoxal-5'-phosphate phosphohydrolase (MNXR4543_i), EC 3.1.3.74
   pyridoxal + phosphate ⇌ pyridoxal 5'-phosphate + H2O  (intracellular)
   Genes: PAS_chr1_4_0144 or PAS_chr2_1_0273
   KEGG R00173

8. Pyridoxal 5-phosphate synthase (MNXR60414_i), EC 4.3.3.6
   H(+) + pyridoxal 5'-phosphate + 3 H2O + L-glutamate + phosphate ⇌ D-ribulose 5-phosphate(2-) + L-glutamine zwitterion + D-glyceraldehyde 3-phosphate  (intracellular)
   Genes: PAS_chr1_4_0392 or PAS_chr1_4_0393
   KEGG R07456

9. Pyridoxine 5-phosphate:oxygen oxidoreductase (MNXR4138_i), EC 1.4.3.5
   dioxygen + pyridoxine 5'-phosphate(2-) ⇌ pyridoxal 5'-phosphate + hydrogen peroxide  (intracellular)
   Genes: PAS_chr1_1_0448
   KEGG R00278

10. pyridoxine-5'-phosphate phosphohydrolase (MNXR4141_i), EC 3.1.3.74
   H2O + pyridoxine 5'-phosphate(2-) ⇌ pyridoxine + phosphate  (intracellular)
   Genes: PAS_chr1_4_0144 or PAS_chr2_1_0273
   KEGG R01911

11. ATP:pyridoxal 5'-phosphotransferase (MNXR4534_i), EC 2.7.1.35
   H(+) + pyridoxamine 5'-phosphate(1-) + ADP ⇌ ATP + pyridoxaminium(1+)  (intracellular)
   Genes: PAS_chr1_4_0144 or PAS_chr2_1_0273
   KEGG R02493

12. pyridoxamine-5'-phosphate phosphohydrolase (MNXR3064_i), EC 3.1.3.74
   H2O + pyridoxamine 5'-phosphate(1-) ⇌ pyridoxaminium(1+) + phosphate  (intracellular)
   Genes: PAS_chr1_4_0144 or PAS_chr2_1_0273
   KEGG R02494

13. O-Phospho-4-hydroxy-L-threonine phospho-lyase (adding water) (MNXR239_i), EC 4.2.3.1
   H2O + 4-(phosphonooxy)-L-threonine ⇌ 4-hydroxy-L-threonine + phosphate  (intracellular)
   Genes: PAS_chr2_1_0269
   KEGG R05086

14. O-Phospho-4-hydroxy-L-threonine:2-oxoglutarate aminotransferase (MNXR32039_i), EC 2.6.1.52
   2-oxoglutarate + 4-(phosphonooxy)-L-threonine ⇌ (R)-3-hydroxy-2-oxo-4-(phosphonatoooxy)butanoate + L-glutamate  (intracellular)
   Genes: PAS_chr3_0566
   KEGG R05085